Lysine biosynthesis in an organism or community that the file does not name
Subsystem of tyellowstonii (SophiaSantos/DesignOptimizationMicrobialCommunities), a genome-scale metabolic model of an organism or community that the file does not name. It holds 8 reactions.
The model file names no subsystems; reactions are grouped by the subsystem or pathway that their identifiers have in BiGG, VMH, KEGG or MetaCyc, so a group may be only a fragment of its pathway.

reaction | equation | compartment | EC | gene rule | PMID
R02735__cytop: LL-2,6-Diaminoheptanedioate <=> meso-2,6-Diaminoheptanedioate | LL-2,6-Diaminoheptanedioate ⇌ meso-2,6-Diaminoheptanedioate | cytoplasmic | - | - | -
R02788__cytop: ATP + UDP-N-acetylmuramoyl-L-alanyl-D-glutamate + meso-2,6-Diaminoheptanedioate => ADP + Orthophosphate + UDP-N-acetylmuramoyl-L-alanyl-gamma-D-glutamyl-meso-2,6-diaminopimelate | UDP-N-acetylmuramoyl-L-alanyl-D-glutamate + ATP + meso-2,6-Diaminoheptanedioate → ADP + UDP-N-acetylmuramoyl-L-alanyl-gamma-D-glutamyl-meso-2,6-diaminopimelate + Orthophosphate | cytoplasmic | - | - | -
R04617__cytop: ATP + UDP-N-acetylmuramoyl-L-alanyl-gamma-D-glutamyl-meso-2,6-diaminopimelate + D-Alanyl-D-alanine => ADP + Orthophosphate + UDP-N-acetylmuramoyl-L-alanyl-D-glutamyl-6-carboxy-L-lysyl-D-alanyl-D-alanine | UDP-N-acetylmuramoyl-L-alanyl-gamma-D-glutamyl-meso-2,6-diaminopimelate + ATP + D-Alanyl-D-alanine → ADP + UDP-N-acetylmuramoyl-L-alanyl-D-glutamyl-6-carboxy-L-lysyl-D-alanyl-D-alanine + Orthophosphate | cytoplasmic | - | - | -
R00451__cytop: meso-2,6-Diaminoheptanedioate => L-Lysine + CO2 | meso-2,6-Diaminoheptanedioate → L-Lysine + CO2 | cytoplasmic | - | - | -
R10147__cytop: L-Aspartate 4-semialdehyde + Pyruvate => (2S,4S)-4-Hydroxy-2,3,4,5-tetrahydrodipicolinate + H2O | L-Aspartate 4-semialdehyde + Pyruvate → (2S,4S)-4-Hydroxy-2,3,4,5-tetrahydrodipicolinate + H2O | cytoplasmic | - | - | -
R04199__cytop: NADPH + H+ + (2S,4S)-4-Hydroxy-2,3,4,5-tetrahydrodipicolinate => 2,3,4,5-Tetrahydrodipicolinate + H2O + NADP+ | (2S,4S)-4-Hydroxy-2,3,4,5-tetrahydrodipicolinate + NADPH + H+ → NADP+ + 2,3,4,5-Tetrahydrodipicolinate + H2O | cytoplasmic | - | - | -
R07613__cytop: LL-2,6-Diaminoheptanedioate + 2-Oxoglutarate <=> 2,3,4,5-Tetrahydrodipicolinate + L-Glutamate + H2O | LL-2,6-Diaminoheptanedioate + 2-Oxoglutarate ⇌ 2,3,4,5-Tetrahydrodipicolinate + L-Glutamate + H2O | cytoplasmic | - | - | -
R04198__cytop: NADH + H+ + (2S,4S)-4-Hydroxy-2,3,4,5-tetrahydrodipicolinate => 2,3,4,5-Tetrahydrodipicolinate + H2O + NAD+ | (2S,4S)-4-Hydroxy-2,3,4,5-tetrahydrodipicolinate + NADH + H+ → 2,3,4,5-Tetrahydrodipicolinate + NAD+ + H2O | cytoplasmic | - | - | -